# Glycerophospholipid metabolism - Bacillus sp. KICET-1
KEGG pathway baki00564
Organism: Bacillus sp. KICET-1
Projected from a reference pathway through KEGG orthologs, so not all of it need apply to this organism.
Only part of this genome's gene assignments is listed here.
Class: Metabolism > Lipid metabolism

Reactions
Phosphatidylglycerol => Cardiolipin. 2 Phosphatidylglycerol <=> Cardiolipin + Glycerol (R07390, EC 2.7.8.-). Catalysed by cardiolipin synthase A/B: cls (OVA33_06450), cls (OVA33_06765).
